AGORA2 Klebsiella pneumoniae subsp pneumoniae KPNIH22: Ubiquinone and other terpenoid-quinone biosynthesis
Organism: Klebsiella pneumoniae subsp pneumoniae KPNIH22
23 reactions and 17 genes.
Reactions are grouped by the subsystem they have in other AGORA2 strains.

reaction | equation | compartment | EC | gene rule | PMID
oxidoreductase | 2-Octaprenyl-3-methyl-6-methoxy-1,4-benzoquinone + NADPH + O2 -> H2O + NADP+ + 2-Octaprenyl-3-methyl-5-hydroxy-6-methoxy-1,4-benzoquinone | cytoplasm | 1.14.13.- | 1168063.3.1017_16.peg | -
3-demethylubiquinone-9 3-o-methyltransferase | S-Adenosyl-L-methionine + 2-Octaprenyl-3-methyl-5-hydroxy-6-methoxy-1,4-benzoquinone <-> S-Adenosyl-L-homocysteine + Ubiquinone-8 | cytoplasm | 2.1.1.64 | 1168063.3.113_11.peg or 1168063.3.113_11.peg or 1168063.3.2337_11.peg or 1168063.3.2337_11.peg | -
S-adenosylmethione:2-demthylmenaquinone methyltransferase (menaquinone 8) | 2-Demethylmenaquinone 8 + S-Adenosyl-L-methionine <-> S-Adenosyl-L-homocysteine + H+ + Menaquinone 8 | cytoplasm | - | 1168063.3.4046.peg | -
S-adenosylmethione:2-demthylmenaquinole methyltransferase (menaquinone 8) | 2-Demethylmenaquinol 8 + S-Adenosyl-L-methionine -> S-Adenosyl-L-homocysteine + H+ + Menaquinol 8 | cytoplasm | 2.1.1.163 | - | -
Chorismate pyruvate lyase | chorismate -> 4-hydroxybenzoate + Pyruvate | cytoplasm | 4.1.3.40 | 1168063.3.3192_1.peg | -
Hydroxybenzoate octaprenyltransferase | 4-hydroxybenzoate + all-trans-Octaprenyl diphosphate -> 3-Octaprenyl-4-hydroxybenzoate + Diphosphate | cytoplasm | 2.5.1.39 | 1168063.3.3193_4.peg | -
Octaprenyl-hydroxybenzoate decarboxylase | 3-Octaprenyl-4-hydroxybenzoate + H+ -> 2-Octaprenylphenol + CO2 | cytoplasm | 4.1.1.- | 1168063.3.5182_6.peg | -
2-Octaprenylphenol hydroxylase (anaerobic) | 2-Octaprenylphenol + 2 ATP + 3 H2O + NAD+ -> 2-Octaprenyl-6-hydroxyphenol + 2 ADP + 3 H+ + NADH + 2 phosphate | cytoplasm | - | - | -
2-octaprenyl-6-hydroxyphenol methylase | 2-Octaprenyl-6-hydroxyphenol + S-Adenosyl-L-methionine -> 2-Octaprenyl-6-methoxyphenol + S-Adenosyl-L-homocysteine + H+ | cytoplasm | 2.1.1.222, 2.1.1.64 | 1168063.3.113_11.peg or 1168063.3.113_11.peg or 1168063.3.2337_11.peg or 1168063.3.2337_11.peg | -
2-octaprenyl-6-methoxyphenol hydroxylase | 2-Octaprenyl-6-methoxyphenol + O2 -> 2-Octaprenyl-6-methoxy-1,4-benzoquinone + H2O | cytoplasm | 1.14.13.- | 1168063.3.1688.peg | -
2-octaprenyl-6-methoxyphenol hydroxylase (anaerobic) | 2-Octaprenyl-6-methoxyphenol + 2 ATP + 3 H2O + NAD+ -> 2-Octaprenyl-6-methoxy-1,4-benzoquinol + 2 ADP + 3 H+ + NADH + 2 phosphate | cytoplasm | 1.14.13.- | - | -
2-Octaprenyl-6-methoxy-benzoquinol methylase | 2-Octaprenyl-6-methoxy-1,4-benzoquinol + S-Adenosyl-L-methionine -> 2-Octaprenyl-3-methyl-6-methoxy- 1,4-benzoquinol + S-Adenosyl-L-homocysteine + H+ | cytoplasm | 2.1.1.201 | - | -
2-Octaprenyl-3-methyl-6-methoxy-1,4-benzoquinol hydroxylase (anaerobic) | 2-Octaprenyl-3-methyl-6-methoxy- 1,4-benzoquinol + 2 ATP + 3 H2O + NAD+ -> 2-Octaprenyl-3-methyl-5-hydroxy-6-methoxy-1,4-benzoquinol + 2 ADP + 3 H+ + NADH + 2 phosphate | cytoplasm | 1.14.13.- | - | -
3-Dimethylubiquinonol 3-methyltransferase | 2-Octaprenyl-3-methyl-5-hydroxy-6-methoxy-1,4-benzoquinol + S-Adenosyl-L-methionine -> S-Adenosyl-L-homocysteine + H+ + Ubiquinol-8 | cytoplasm | 2.1.1.64 | - | -
isochorismate synthase | chorismate <-> Isochorismate | cytoplasm | 5.4.99.6 | 1168063.3.89.peg | -
2-succinyl-5-enolpyruvyl-6-hydroxy-3-cyclohexene-1-carboxylic-acid synthase | 2-Oxoglutarate + H+ + Isochorismate -> 2-Succinyl-5-enolpyruvyl-6-hydroxy-3-cyclohexene-1-carboxylate + CO2 | cytoplasm | 2.2.1.9 | 1168063.3.90.peg | -
2-succinyl-6-hydroxy-2,4-cyclohexadiene-1-carboxylate synthase | 2-Succinyl-5-enolpyruvyl-6-hydroxy-3-cyclohexene-1-carboxylate -> 2-Succinyl-6-hydroxy-2,4-cyclohexadiene-1-carboxylate + Pyruvate | cytoplasm | 4.2.99.20 | 1168063.3.91.peg | -
O-succinylbenzoate-CoA synthase | 2-Succinyl-6-hydroxy-2,4-cyclohexadiene-1-carboxylate -> H2O + o-Succinylbenzoate | cytoplasm | 4.2.1.- | 1168063.3.93.peg | -
o-succinylbenzoate-CoA ligase | ATP + CoA + o-Succinylbenzoate -> AMP + Diphosphate + O-Succinylbenzoyl-CoA | cytoplasm | 6.2.1.26 | 1168063.3.94.peg | -
1,4-dihydroxy-2-naphthoyl-CoA synthase | H+ + O-Succinylbenzoyl-CoA -> 1,4-Dihydroxy-2-naphthoyl-CoA + H2O | cytoplasm | - | KPNIH22_RS27465 | -
1,4-dihydroxy-2-naphthoyl-CoA hydrolase | 1,4-Dihydroxy-2-naphthoyl-CoA + H2O -> CoA + 1,4-Dihydroxy-2-naphthoate + H+ | cytoplasm | - | 1168063.3.3033.peg | -
1,4-dihydroxy-2-naphthoate octaprenyltransferase | 1,4-Dihydroxy-2-naphthoate + all-trans-Octaprenyl diphosphate -> 2-Demethylmenaquinone 8 + CO2 + H+ + Diphosphate | cytoplasm | - | 1168063.3.3345.peg | -
naphthoate synthase | O-Succinylbenzoyl-CoA -> CoA + 1,4-Dihydroxy-2-naphthoate | cytoplasm | 4.1.3.36 | 1168063.3.92.peg | -